5'-deoxyadenosine degradation II in an organism or community that the file does not name
Subsystem of GCA_000828055.2 (dienerlab/2026_strain_course), a genome-scale metabolic model of an organism or community that the file does not name. It holds 9 reactions and 4 genes.

1. S-Adenosyl-L-homocysteine homocysteinylribohydrolase, EC 3.2.2.9
   H2O + S-Adenosyl-homocysteine ⇌ Adenine + S-Ribosylhomocysteine  (cytosol)
   Genes: CP010523_2_4199

2. Methylthioadenosine methylthioribohydrolase, EC 3.2.2.9
   H2O + 5-Methylthioadenosine ⇌ Adenine + 5-Methylthio-D-ribose  (cytosol)
   Genes: CP010523_2_4199

3. 5'-deoxyadenosine nuclosidase, EC 3.2.2.9
   H2O + 5'-Deoxyadenosine ⇌ Adenine + 5'-deoxyribose  (cytosol)
   Genes: CP010523_2_4199

4. 5'-deoxyadenosine nuclosidase, EC 3.2.2.9
   H2O + 5'-Deoxyadenosine ⇌ Adenine + 5-Deoxy-D-ribose  (cytosol)
   Genes: CP010523_2_4199

5. S-methyl-5-thioribose kinase, EC 2.7.1.100
   ATP + 5'-deoxyribose → H+ + ADP + 5-Deoxyribose-1-phosphate  (cytosol)
   Genes: CP010523_2_3741

6. S-methyl-5-thioribose-1-phosphate isomerase, EC 5.3.1.23
   5-Deoxyribose-1-phosphate ⇌ 5-deoxy-D-ribulose-1-phosphate-c0  (cytosol)
   Genes: CP010523_2_3740

7. 5-deoxyribulose-1-phosphate aldolase, EC 4.1.2.62
   5-deoxy-D-ribulose-1-phosphate-c0 ⇌ Acetaldehyde + Glycerone-phosphate  (cytosol)
   Genes: CP010523_2_943

8. ATP:S5-methyl-5-thio-D-ribose 1-phosphotransferase, EC 2.7.1.100
   ATP + 5-Methylthio-D-ribose → H+ + ADP + methylthioribose-1-phosphate  (cytosol)
   Genes: CP010523_2_3741

9. 5-Methylthio-5-deoxy-D-ribose-1-phosphate ketol-isomerase, EC 5.3.1.23
   methylthioribose-1-phosphate ⇌ methylthioribulose-1-phosphate  (cytosol)
   Genes: CP010523_2_3740

Genes: CP010523_2_4199, CP010523_2_3741, CP010523_2_3740, CP010523_2_943